One subsystem of Path2Models BMID000000141913, a genome-scale metabolic model of Leuconostoc mesenteroides subsp. mesenteroides (strain ATCC 8293 / NCDO 523): 8 reactions and 3 genes.
The model assigns no subsystems; reactions are grouped by the KEGG pathway of their KEGG reaction, so a group may be only a fragment of its pathway. Arrows are two-way because the pipeline did not curate directions.

reaction | equation | compartment | EC | gene rule | PMID
ATP:pyridoxal 5'-phosphotransferase | H(+) + pyridoxamine 5'-phosphate(1-) + ADP <=> ATP + pyridoxaminium(1+) | intracellular | 2.7.1.35 | LEUM_RS03650 | -
pyridoxamine-5'-phosphate phosphohydrolase | H2O + pyridoxamine 5'-phosphate(1-) <=> pyridoxaminium(1+) + phosphate | intracellular | 3.1.3.74 | LEUM_RS03650 | -
ATP:pyridoxine 5'-phosphotransferase | H(+) + pyridoxine 5'-phosphate(2-) + ADP <=> ATP + pyridoxine | intracellular | 2.7.1.-, 2.7.1.35 | LEUM_RS03650 | -
pyridoxine-5'-phosphate phosphohydrolase | H2O + pyridoxine 5'-phosphate(2-) <=> pyridoxine + phosphate | intracellular | 3.1.3.74 | LEUM_RS03650 | -
O-Phospho-4-hydroxy-L-threonine phospho-lyase (adding water) | H2O + 4-(phosphonooxy)-L-threonine <=> 4-hydroxy-L-threonine + phosphate | intracellular | 4.2.3.1 | thrC | -
O-Phospho-4-hydroxy-L-threonine:2-oxoglutarate aminotransferase | 2-oxoglutarate + 4-(phosphonooxy)-L-threonine <=> (R)-3-hydroxy-2-oxo-4-(phosphonatoooxy)butanoate + L-glutamate | intracellular | 2.6.1.52 | serC | -
ATP:pyridoxal 5'-phosphotransferase | H(+) + pyridoxal 5'-phosphate + ADP <=> ATP + pyridoxal | intracellular | 2.7.1.35 | LEUM_RS03650 | -
pyridoxal-5'-phosphate phosphohydrolase | pyridoxal + phosphate <=> pyridoxal 5'-phosphate + H2O | intracellular | 3.1.3.74 | LEUM_RS03650 | -

Genes: LEUM_RS03650, thrC, serC

Subsystem: Vitamin B6 metabolism